515621.3 (emmamglass/PATHGENN): Fatty Acid Degradation
Organism: Clostridium botulinum Ba4 str. 657
5 reactions and 11 genes.
The model file names no subsystems; reactions are grouped by the subsystem or pathway that their identifiers have in BiGG, VMH, KEGG or MetaCyc, so a group may be only a fragment of its pathway.
Gene identifiers with a prefix, such as tex:Teth514_0627, appear to be sequence matches in KEGG and can belong to other species.

1. primary_alcohol:NAD+ oxidoreductase, EC 1.1.1.1, 1.1.1.71
   1-Alcohol + NAD <-> RCHO + NADH + H+  (cytosol)
   Genes: tex:Teth514_0627 or dsa:Desal_0467 or cbi:CLJ_B0401 or mta:Moth_1911

2. Aldehyde:NAD+ oxidoreductase, EC 1.2.1.3, 1.2.1.5
   H2O + NAD + RCHO <-> Fatty acid + NADH + 2 H+  (cytosol)
   Genes: cbi:CLJ_B1148

3. Butanoyl-CoA:oxygen 2-oxidoreductase, EC 1.3.3.6, 1.3.8.1, 1.3.99.-
   FAD + Butyryl-CoA <-> Crotonyl-CoA + FADH2  (cytosol)
   Genes: cbi:CLJ_B3471 or ctc:CTC_01387 or cazo:G3A45_00360 or fnu:FN1424

4. Probable Enoyl-Coa Hydratase/Isomerase, EC 4.2.1.-, 4.2.1.17, 4.2.1.55
   H2O + Crotonyl-CoA <-> (S)-3-Hydroxybutyryl-CoA  (cytosol)
   Genes: cbi:CLJ_B3474

5. Acetyl-Coa C-Acyltransferase, Putative / 3-Ketoacyl-Coa Thiolase, Putative, EC 2.3.1.9
   2 Acetyl-CoA <-> CoA + Acetoacetyl-CoA  (cytosol)
   Genes: cbi:CLJ_B3472